Nitrogen metabolism in [Clostridium] nexile DSM 1787
Subsystem of Clostridium nexile DSM 1787 (cgj-tang/MAMBO_MCMC_run), a genome-scale metabolic model of [Clostridium] nexile DSM 1787. It holds 3 reactions and 1 gene.
The model file names no subsystems; reactions are grouped by the subsystem or pathway that their identifiers have in BiGG, VMH, KEGG or MetaCyc, so a group may be only a fragment of its pathway.

1. carbamate hydro-lyase (CBMTHL2), EC 4.2.1.104
   Carbamate + 2 H+ ⇌ CO2 + Ammonium  (cytosol)

2. carboxylic acid dissociation (H2CO3D), EC 4.2.1.1
   CO2 + H2O ⇌ H+ + Bicarbonate  (cytosol)

3. Nitrite reductase (NADP) (NTRIR2y), EC 1.7.1.4
   5 H+ + 3 NADPH + Nitrite → 2 H2O + 3 NADP+ + Ammonium  (cytosol)
   Genes: 0000000.0.peg.2173 [g371]